One subsystem of Gut microbiome atlas model msp_0123, a genome-scale metabolic model of Prevotella sp. CAG:520 (metagenomic species pangenome msp_0123): 13 reactions.
The model file names no subsystems; reactions are grouped by the subsystem or pathway that their identifiers have in BiGG, VMH, KEGG or MetaCyc, so a group may be only a fragment of its pathway.

1. hydrogen-peroxide:hydrogen-peroxide oxidoreductase, EC 1.11.1.6
   2 H2O2 => 2 H2O + O2  (cytosol)

2. 4-Hydroxy-2-oxoglutarate glyoxylate-lyase, EC 4.1.3.16, 4.1.1.3, 4.1.2.14
   4-Hydroxy-2-oxoglutarate => Pyruvate + Glyoxalate  (cytosol)

3. Glycolate:NAD+ oxidoreductase, EC 1.1.1.26, 1.1.1.29
   NADH + Glyoxalate + H+ => NAD + Glycolate  (cytosol)

4. (S)-2-Hydroxy-acid:oxygen 2-oxidoreductase, EC 1.1.3.15
   O2 + Glycolate => H2O2 + Glyoxalate  (cytosol)

5. Formate:NAD+ oxidoreductase, EC 1.2.1.2
   NAD + Formate => NADH + CO2  (cytosol)

6. glycine synthase, EC 2.1.2.10
   NAD + Glycine + Tetrahydrofolate <=> NADH + CO2 + NH3 + 5-10-Methylenetetrahydrofolate  (cytosol)

7. (R)-Glycerate:NAD+ oxidoreductase, EC 1.1.1.60
   NADH + H+ + Tartronate semialdehyde => NAD + Glycerate  (cytosol)

8. (R)-Glycerate:NADP+ oxidoreductase, EC 1.1.1.60
   NADPH + H+ + Tartronate semialdehyde => NADP + Glycerate  (cytosol)

9. Glycol:NAD+ oxidoreductase, EC 1.1.1.77
   NAD + 1,2-Ethanediol <=> NADH + H+ + Glycolaldehyde  (cytosol)

10. glycolaldehyde:NAD+ oxidoreductase, EC 1.2.1.21
   H2O + NAD + Glycolaldehyde => NADH + 2 H+ + Glycolate  (cytosol)

11. D-Ribulose 1,5-bisphosphate carboxy-lyase (dimerizing), EC 4.1.1.39
   O2 + D-Ribulose 1,5-bisphosphate => 2 H+ + 3-Phosphoglycerate + 2-Phosphoglycolate  (cytosol)

12. 2-Phosphoglycolate phosphohydrolase, EC 3.1.3.18
   H2O + 2-Phosphoglycolate => Phosphate + H+ + Glycolate  (cytosol)

13. L-Glutamate:ferredoxin oxidoreductase (transaminating), EC 1.4.7.1
   2-Oxoglutarate + L-Glutamine + 2 H+ + 2 Reducedferredoxin => 2 L-Glutamate + 2 Oxidizedferredoxin  (cytosol)

Subsystem: Glyoxylate and dicarboxylate metabolism